AGORA2 Acinetobacter baumannii AB 909 05: Alanine and aspartate metabolism
Organism: Acinetobacter baumannii AB 909 05
10 reactions and 19 genes.

1. Alanine Racemase, EC 5.1.1.1
   L-alanine ⇌ D-alanine  (cytosol)
   Genes: 1221271.3.175.peg or 1221271.3.2918.peg

2. D-alanine--D-alanine ligase (EC 6.3.2.4)
   2 D-alanine + ATP → ADP + D-Alanyl-D-alanine + H+ + phosphate  (cytosol)

3. D-Amino acid dehydrogenase, EC 1.4.99.1
   D-alanine + FAD + H2O → FADH2 + Ammonium + Pyruvate  (cytosol)
   Genes: B767_RS0115335 or B767_RS0107025

4. ala-L[c]:3-oxopropanoate aminotransferase, EC 2.6.1.18
   2-methyl-3-oxopropanoate + L-alanine ⇌ (S)-3-aminoisobutyric acid + Pyruvate  (cytosol)
   Genes: B767_RS0104015

5. Argininosuccinate Lyase, EC 4.3.2.1
   N(omega)-(L-Arginino)succinate ⇌ L-arginine + Fumarate  (cytosol)
   Genes: 1221271.3.1000_25.peg or 1221271.3.2867_26.peg

6. Argininosuccinate Synthase, EC 6.3.4.5
   L-aspartate + ATP + L-citrulline → AMP + N(omega)-(L-Arginino)succinate + H+ + Diphosphate  (cytosol)
   Genes: 1221271.3.1480_23.peg

7. Asparagine Synthase (Glutamine-Hydrolysing), EC 6.3.5.4
   L-aspartate + ATP + L-glutamine + H2O → AMP + L-asparagine + L-glutamate + H+ + Diphosphate  (cytosol)
   Genes: B767_RS0101350

8. L-Asparagine Amidohydrolase / Cyanoamino Acid Metabolism / Nitrogen Metabolism Ec:3.5.1.1 Ec:3.5.1.38
   L-asparagine + H2O → L-aspartate + Ammonium  (cytosol)
   Genes: 1221271.3.2058_15.peg or 1221271.3.3569_16.peg

9. L-aspartase, EC 4.3.1.1
   L-aspartate → Fumarate + Ammonium  (cytosol)
   Genes: B767_RS0115895

10. Aspartate Transaminase, EC 2.6.1.1
   2-Oxoglutarate + L-aspartate ⇌ L-glutamate + Oxaloacetate  (cytosol)
   Genes: 1221271.3.1335.peg or 1221271.3.1644.peg or 1221271.3.2462.peg or 1221271.3.2671.peg or 1221271.3.3251.peg or 1221271.3.33.peg or 1221271.3.3716.peg

Genes: 1221271.3.175.peg, 1221271.3.2918.peg, 1221271.3.1000_25.peg, 1221271.3.2867_26.peg, 1221271.3.1480_23.peg, B767_RS0101350, B767_RS0115895, 1221271.3.1335.peg, 1221271.3.1644.peg, 1221271.3.2462.peg, 1221271.3.2671.peg, 1221271.3.3251.peg, 1221271.3.33.peg, 1221271.3.3716.peg, B767_RS0115335, B767_RS0107025, B767_RS0104015, 1221271.3.2058_15.peg, 1221271.3.3569_16.peg